# Cardiolipin Biosynthesis CL(a-13:0/i-14:0/15:0/18:0) (PW591228)

Organism: Bos taurus
Category: Metabolic
Propagated by homology from PW396843

## Description
Cardiolipin (CL) is an important component of the inner mitochondrial membrane where it constitutes about 20% of the total lipid composition. It is essential for the optimal function of numerous enzymes that are involved in mitochondrial energy metabolism (Wikipedia). Cardiolipin biosynthesis occurs mainly in the mitochondria, but there also exists an alternative synthesis route for CDP-diacylglycerol that takes place in the endoplasmic reticulum. This second route may supplement this pathway. All membrane-localized enzymes are coloured dark green in the image. First, dihydroxyacetone phosphate (or glycerone phosphate) from glycolysis is used by the cytosolic enzyme glycerol-3-phosphate dehydrogenase [NAD(+)] to synthesize sn-glycerol 3-phosphate. Second, the mitochondrial outer membrane enzyme glycerol-3-phosphate acyltransferase esterifies an acyl-group to the sn-1 position of sn-glycerol 3-phosphate to form 1-acyl-sn-glycerol 3-phosphate (lysophosphatidic acid or LPA). Third, the enzyme 1-acyl-sn-glycerol-3-phosphate acyltransferase converts LPA into phosphatidic acid (PA or 1,2-diacyl-sn-glycerol 3-phosphate) by esterifying an acyl-group to the sn-2 position of the glycerol backbone. PA is then transferred to the inner mitochondrial membrane to continue cardiolipin synthesis. Fourth, magnesium-dependent phosphatidate cytidylyltransferase catalyzes the conversion of PA into CDP-diacylglycerol. Fifth, CDP-diacylglycerol--glycerol-3-phosphate 3-phosphatidyltransferase synthesizes phosphatidylglycerophosphate (PGP). Sixth, phosphatidylglycerophosphatase and protein-tyrosine phosphatase dephosphorylates PGP to form phosphatidylglycerol (PG). Last, cardiolipin synthase catalyzes the synthesis of cardiolipin by transferring a phosphatidyl group from a second CDP-diacylglycerol to PG. It requires a divalent metal cation cofactor.

## Proteins
Glycerol-3-phosphate dehydrogenase [NAD(+)], cytoplasmic (GPD1, Q5EA88); Glycerol-3-phosphate dehydrogenase [NAD(+)], cytoplasmic (GPD1, Q2HJE6); Phosphatidate cytidylyltransferase 2 (CDS2, A0JNC1); CDP-diacylglycerol--glycerol-3-phosphate 3-phosphatidyltransferase, mitochondrial (PGS1, Q2KJ28); Glycerol-3-phosphate acyltransferase; 1-Acyl-sn-glycerol-3-phosphate acyltransferase epsilon; Phosphatidylglycerophosphatase and protein-tyrosine phosphatase 1; Cardiolipin synthase

## Genes in the diagram
GPAM, AGPAT4, PTPMT1, CRLS1

## Metabolites
Anteisotridecanoyl-CoA; CDP-DG(15:0/18:0); CDP-DG(a-13:0/i-14:0); Coenzyme A; Cytidine monophosphate; Cytidine triphosphate; Dihydroxyacetone phosphate; Glycerol 3-phosphate; Hydrogen Ion; Isotetradecanoyl-CoA; LysoPA(a-13:0/0:0); NAD; NADH; PA(a-13:0/i-14:0); PG(16:0/16:0); PGP(a-13:0/i-14:0); Phosphate; Pyrophosphate; Water

## Reactions among these elements
1. Dihydroxyacetone phosphate + NADH => Glycerol 3-phosphate + NAD; enzyme: Glycerol-3-phosphate dehydrogenase [NAD(+)], cytoplasmic (GPD1)
2. Anteisotridecanoyl-CoA + Glycerol 3-phosphate => Coenzyme A + LysoPA(a-13:0/0:0); enzyme: Glycerol-3-phosphate acyltransferase
3. LysoPA(a-13:0/0:0) + Isotetradecanoyl-CoA => PA(a-13:0/i-14:0) + Coenzyme A; enzyme: 1-Acyl-sn-glycerol-3-phosphate acyltransferase epsilon
4. Cytidine triphosphate + PA(a-13:0/i-14:0) => Pyrophosphate + CDP-DG(a-13:0/i-14:0); enzyme: Phosphatidate cytidylyltransferase 2
5. CDP-DG(a-13:0/i-14:0) + Glycerol 3-phosphate => PGP(a-13:0/i-14:0) + Cytidine monophosphate; enzyme: CDP-diacylglycerol--glycerol-3-phosphate 3-phosphatidyltransferase, mitochondrial